Path2Models BMID000000142765: Pyruvate metabolism
Organism: Corynebacterium halotolerans YIM 70093 = DSM 44683
33 reactions and 32 genes.
The model assigns no subsystems; reactions are grouped by the KEGG pathway of their KEGG reaction, so a group may be only a fragment of its pathway. Arrows are two-way because the pipeline did not curate directions.

1. Acetyl-CoA:acetyl-CoA C-acetyltransferase, EC 2.3.1.16, 2.3.1.9
   CoA + acetoacetyl-CoA(4-) ⇌ 2 acetyl-CoA(4-)  (intracellular)
   Genes: A605_11050

2. acetyl-CoA:3-methyl-2-oxobutanoate C-acetyltransferase (thioester-hydrolysing, carboxymethyl-forming), EC 2.3.3.13, 4.1.3.12
   H2O + acetyl-CoA(4-) + 3-methyl-2-oxobutanoate ⇌ H(+) + CoA + (2S)-2-isopropylmalate(2-)  (intracellular)
   Genes: A605_01550

3. acetyl-CoA:phosphate acetyltransferase, EC 2.3.1.8
   CoA + acetyl phosphate(2-) ⇌ acetyl-CoA(4-) + phosphate  (intracellular)
   Genes: A605_12525

4. acetyl-CoA:glyoxylate C-acetyltransferase (thioester-hydrolysing, carboxymethyl-forming), EC 2.3.3.9, 4.1.3.2
   H2O + acetyl-CoA(4-) + glyoxylate ⇌ H(+) + CoA + (S)-malate  (intracellular)
   Genes: A605_04575

5. (S)-malate hydro-lyase (fumarate-forming), EC 4.2.1.2
   H2O + fumarate(2-) ⇌ (S)-malate  (intracellular)
   Genes: A605_05025

6. (S)-malate:NAD+ oxidoreductase, EC 1.1.1.299, 1.1.1.37, 1.1.1.38
   H(+) + NADH(2-) + oxaloacetate ⇌ NAD(+) + (S)-malate  (intracellular)
   Genes: A605_11020

7. (S)-malate:NAD+ oxidoreductase (decarboxylating), EC 1.1.1.38, 1.1.1.39, 1.1.1.40, 4.1.1.3
   NAD(+) + (S)-malate ⇌ NADH(2-) + CO(2) + pyruvate  (intracellular)
   Genes: A605_00820

8. pyruvate:thiamin diphosphate acetaldehydetransferase (decarboxylating), EC 1.2.4.1, 2.2.1.6, 4.1.1.1
   H(+) + H(+) + pyruvate + Thiamine diphosphate ⇌ CO(2) + 2-Hydroxyethyl-ThPP  (intracellular)
   Genes: A605_10020 or A605_06465 or A605_06470 or A605_01885 or A605_03240

9. R03270, EC 1.2.4.1
   H(+) + [Dihydrolipoyllysine-residue acetyltransferase] S-acetyldihydrolipoyllysine + Thiamine diphosphate ⇌ 2-Hydroxyethyl-ThPP + Enzyme N6-(lipoyl)lysine  (intracellular)
   Genes: A605_10020 or A605_01885 or A605_03240

10. enzyme N6-(dihydrolipoyl)lysine:NAD+ oxidoreductase, EC 1.8.1.4
   H(+) + NADH(2-) + Enzyme N6-(lipoyl)lysine ⇌ dihydrolipoylprotein + NAD(+)  (intracellular)
   Genes: A605_01885 or A605_03240 or A605_09670 or A605_10020

11. acetyl-CoA:enzyme N6-(dihydrolipoyl)lysine S-acetyltransferase, EC 2.3.1.12
   dihydrolipoylprotein + acetyl-CoA(4-) ⇌ CoA + [Dihydrolipoyllysine-residue acetyltransferase] S-acetyldihydrolipoyllysine  (intracellular)
   Genes: A605_01885 or A605_03240 or A605_10020

12. (S)-Lactate:NAD+ oxidoreductase, EC 1.1.1.27
   H(+) + NADH(2-) + pyruvate ⇌ (S)-lactate + NAD(+)  (intracellular)
   Genes: A605_13260

13. (S)-Lactate:ferricytochrome-c 2-oxidoreductase, EC 1.1.2.3
   2 H(+) + pyruvate + 2 ferrocytochrome c ⇌ (S)-lactate + 2 ferricytochrome c  (intracellular)
   Genes: A605_13260

14. (S)-Lactate:oxaloacetate oxidoreductase, EC 1.1.99.7
   pyruvate + (S)-malate ⇌ (S)-lactate + oxaloacetate  (intracellular)
   Genes: A605_13260

15. GTP:oxaloacetate carboxy-lyase (adding GTP;phosphoenolpyruvate-forming), EC 4.1.1.32
   H(+) + oxaloacetate + GTP ⇌ CO(2) + GDP(2-) + phosphoenolpyruvate  (intracellular)
   Genes: A605_12990 or A605_07660

16. ITP:oxaloacetate carboxy-lyase (adding ITP; phosphoenolpyruvate-forming), EC 4.1.1.32, 4.1.1.49
   H(+) + CO(2) + phosphoenolpyruvate + IDP ⇌ ITP(3-) + oxaloacetate  (intracellular)
   Genes: A605_12990 or A605_07660

17. Pyruvate:carbon-dioxide ligase (ADP-forming), EC 6.4.1.1
   pyruvate + ATP + bicarbonate ⇌ H(+) + oxaloacetate + ADP + phosphate  (intracellular)
   Genes: A605_03270

18. phosphate:oxaloacetate carboxy-lyase (adding phosphate;phosphoenolpyruvate-forming), EC 4.1.1.31
   H(+) + oxaloacetate + phosphate ⇌ CO(2) + H2O + phosphoenolpyruvate  (intracellular)
   Genes: A605_07660 or A605_12990

19. pyruvate:ubiquinone oxidoreductase, EC 1.2.5.1
   H2O + pyruvate + Ubiquinone ⇌ CO(2) + acetate + Ubiquinol  (intracellular)
   Genes: A605_05455 or A605_12000

20. ATP:acetate phosphotransferase, EC 2.7.2.1, 2.7.2.15
   acetyl phosphate(2-) + ADP ⇌ acetate + ATP  (intracellular)
   Genes: A605_12520

21. Acetyl phosphate phosphohydrolase, EC 3.6.1.7
   H2O + acetyl phosphate(2-) ⇌ H(+) + acetate + phosphate  (intracellular)
   Genes: A605_09070

22. diphosphate:acetate phosphotransferase, EC 2.7.2.12
   acetyl phosphate(2-) + phosphate ⇌ diphosphate(3-) + acetate  (intracellular)
   Genes: A605_12520

23. pyruvate:ferredoxin 2-oxidoreductase (CoA-acetylating), EC 1.2.7.-, 1.2.7.1
   H(+) + CO(2) + reduced ferredoxin + acetyl-CoA(4-) ⇌ CoA + oxidized ferredoxin + pyruvate  (intracellular)
   Genes: A605_01885 or A605_03240 or A605_10020

24. ATP:pyruvate 2-O-phosphotransferase, EC 2.7.1.40
   pyruvate + ATP ⇌ H(+) + ADP + phosphoenolpyruvate  (intracellular)
   Genes: A605_09135 or A605_13255 or A605_10980 or A605_02640 or A605_02645

25. ATP:pyruvate,water phosphotransferase, EC 2.7.9.2
   H2O + pyruvate + ATP ⇌ 2 H(+) + AMP + phosphoenolpyruvate + phosphate  (intracellular)
   Genes: A605_02640 or A605_02645 or A605_09135 or A605_13255

26. NTP:pyruvate O2-phosphotransferase, EC 2.7.1.40
   pyruvate + ribonucleoside triphosphate ⇌ ribonucleoside diphosphate + phosphoenolpyruvate  (intracellular)
   Genes: A605_09135 or A605_13255 or A605_02640 or A605_02645

27. ATP:oxaloacetate carboxy-lyase (transphosphorylating;phosphoenolpyruvate-forming), EC 4.1.1.49
   CO(2) + ADP + phosphoenolpyruvate ⇌ ATP + oxaloacetate  (intracellular)
   Genes: A605_07660 or A605_12990

28. (S)-Malate:(acceptor) oxidoreductase, EC 1.1.5.4, 1.1.99.16
   H(+) + FAD + (S)-malate ⇌ H(+) + FADH2 + oxaloacetate  (intracellular)
   Genes: A605_08745

29. oxaloacetate carboxy-lyase (pyruvate-forming), EC 1.1.1.38, 1.1.1.40, 4.1.1.-, 4.1.1.3
   H(+) + oxaloacetate ⇌ CO(2) + pyruvate  (intracellular)
   Genes: A605_03270

30. Acetyl-CoA:formate C-acetyltransferase, EC 1.97.1.4, 2.3.1.54
   CoA + pyruvate ⇌ acetyl-CoA(4-) + formate  (intracellular)
   Genes: A605_01885 or A605_03240 or A605_10020

31. Acetyl-CoA:carbon-dioxide ligase (ADP-forming), EC 6.4.1.2
   H(+) + malonyl-CoA(5-) + ADP + phosphate ⇌ acetyl-CoA(4-) + ATP + bicarbonate  (intracellular)
   Genes: A605_03375 or A605_04620

32. (S)-malate:NADP+ oxidoreductase, EC 1.1.1.299, 1.1.1.82
   H(+) + oxaloacetate + NADPH ⇌ NADP(+) + (S)-malate  (intracellular)
   Genes: A605_11020

33. Succinate:ubiquinone oxidoreductase, EC 1.3.5.1
   succinate(2-) + Ubiquinone ⇌ Ubiquinol + fumarate(2-)  (intracellular)
   Genes: A605_01900 or A605_01905 or A605_01910

Genes: A605_10020, A605_06465, A605_06470, A605_01885, A605_03240, A605_13260, A605_09135, A605_13255, A605_10980, A605_02640, A605_02645, A605_09670, A605_12990, A605_07660, A605_05025, A605_11020, A605_03270, A605_11050, A605_01550, A605_12525, A605_12520, A605_00820, A605_08745, A605_04575, A605_05455, A605_12000, A605_09070, A605_03375, A605_04620, A605_01900, A605_01905, A605_01910